Tryptophan metabolism in Helicobacter pylori Hp H 29
Subsystem of AGORA2 Helicobacter pylori Hp H 29, a genome-scale metabolic model of Helicobacter pylori Hp H 29, version 2.01. It holds 13 reactions and 20 genes.
Reactions are grouped by the subsystem they have in other AGORA2 strains.

reaction | equation | compartment | EC | gene rule | PMID
Acetyl Coenzyme A C-Acetyltransferase | 2 Acetyl-CoA <=> Acetoacetyl-CoA + CoA | cytoplasm | 2.3.1.9 | AYS19_RS03725 or WP_001006943.1 or AYS19_RS03725 | -
2-Aminomuconate Reductase | 2-aminomuconate(2-) + H2O + H+ + NADPH => 2-oxoadipate(2-) + NADP+ + Ammonium | cytoplasm | 1.5.1.- | WP_001169400.1 | -
anthranilate synthase | chorismate + L-glutamine => anthranilate + L-glutamate + H+ + Pyruvate | cytoplasm | 4.1.3.27 | 992042.3.1393_2.peg or 992042.3.1394_1.peg | -
anthranilate phosphoribosyltransferase | anthranilate + 5-Phospho-alpha-D-ribose 1-diphosphate => Diphosphate + N-(5-Phospho-D-ribosyl)anthranilate | cytoplasm | 2.4.2.18 | 992042.3.1392_5.peg | -
phosphoribosylanthranilate isomerase | N-(5-Phospho-D-ribosyl)anthranilate <=> 1-(2-Carboxyphenylamino)-1-deoxy-D-ribulose 5-phosphate | cytoplasm | 5.3.1.24 | 992042.3.1391_9_6.peg | -
indole-3-glycerol-phosphate synthase | 1-(2-Carboxyphenylamino)-1-deoxy-D-ribulose 5-phosphate + H+ => C-(3-Indolyl)-glycerol 3-phosphate + CO2 + H2O | cytoplasm | 4.1.1.48 | 992042.3.1391_9_6.peg | -
tryptophan synthase (indoleglycerol phosphate) | C-(3-Indolyl)-glycerol 3-phosphate + L-serine => Glyceraldehyde 3-phosphate + H2O + L-tryptophan | cytoplasm | 4.2.1.20 | 992042.3.1389_10.peg or 992042.3.1390_11.peg | -
(1S,2R)-1-C-(indol-3-yl)glycerol 3-phosphate | C-(3-Indolyl)-glycerol 3-phosphate <=> Glyceraldehyde 3-phosphate + Indole | cytoplasm | 4.2.1.20 | (AYS19_RS06740 and AYS19_RS06745) or AYS19_RS01220 | -
tryptophan synthase (indole) | Indole + L-serine => H2O + L-tryptophan | cytoplasm | 4.2.1.122, 4.2.1.20 | (AYS19_RS06740 and AYS19_RS06745) or AYS19_RS01220 | -
anthranilate synthase 2 | chorismate + Ammonium => anthranilate + H2O + H+ + Pyruvate | cytoplasm | 4.1.3.27 | AYS19_RS06765 and AYS19_RS06760 | -
5-(2-Formylethyl)-4,6-dihydroxypicolinate: NADP+ Oxidoreductase | 5-(beta-Formylethyl)-4,6-dihydroxypicolinate + H2O + NADP+ <=> 5-(beta-Carboxyethyl)-4,6-dihydroxypicolinate + 2 H+ + NADPH | cytoplasm | - | AYS19_RS06060 or WP_000860894.1 | -
5-(2-Formylethyl)-4,6-dihydroxypicolinate: NAD+ Oxidoreductase | 5-(beta-Formylethyl)-4,6-dihydroxypicolinate + H2O + NAD+ <=> 5-(beta-Carboxyethyl)-4,6-dihydroxypicolinate + 2 H+ + NADH | cytoplasm | - | AYS19_RS06060 or WP_000860894.1 | -
Catalase | 2 3-hydroxyanthranilate + 4 O2 => Cinnavalininate + 2 Hydrogen peroxide + 4 H+ + 2 superoxide | cytoplasm | 1.11.1.6 | AYS19_RS02685 or WP_000247392.1 or AYS19_RS04600 or WP_000719584.1 | -